A KEGG organism pathway
Organism: Dactylosporangium vinaceum NRRL B-16293 (Prokaryotes > Bacteria > Actinomycetota > Dactylosporangium)
Derived from the reference map by orthology, which does not show that the pathway is active here.

Reactions:
  L-Glutamate => gamma-L-Glutamyl-L-cysteine. ATP + L-Glutamate + L-Cysteine <=> ADP + Orthophosphate + gamma-L-Glutamyl-L-cysteine (R00894, EC 6.3.2.2). Catalysed by glutamate---cysteine ligase: Dmats_23285, egtA (Dmats_34695); glutamate---cysteine ligase / carboxylate-amine ligase: Dmats_21630, Dmats_37370.
  5-Oxoproline => L-Glutamate. ATP + 5-Oxoproline + 2 H2O <=> ADP + Orthophosphate + L-Glutamate (R00251, EC 3.5.2.9). Catalysed by 5-oxoprolinase (ATP-hydrolysing) subunit A: Dmats_00515.
  Glutathione => Glutathione disulfide. Hydrogen peroxide + 2 Glutathione <=> Glutathione disulfide + 2 H2O (R00274, EC 1.11.1.9). Catalysed by glutathione peroxidase: Dmats_07755.
  Glutathione => Cys-Gly + L-Glutamate. Glutathione + H2O <=> Cys-Gly + L-Glutamate (R00494, EC 3.4.19.13). Catalysed by gamma-glutamyltranspeptidase / glutathione hydrolase: Dmats_02765, ggt (Dmats_46855).
  Cys-Gly => Glycine + L-Cysteine. Cys-Gly + H2O <=> L-Cysteine + Glycine (R00899, EC 3.4.11.1, 3.4.11.2). Catalysed by leucyl aminopeptidase: Dmats_03600, Dmats_39470; aminopeptidase N: pepN (Dmats_06500), pepN (Dmats_42490).
  Glutathione + L-Amino acid => (5-L-Glutamyl)-L-amino acid + Cys-Gly. Glutathione + L-Amino acid <=> Cys-Gly + (5-L-Glutamyl)-L-amino acid (R01262, EC 2.3.2.2). Catalysed by gamma-glutamyltranspeptidase / glutathione hydrolase: Dmats_02765, ggt.
  R-S-Glutathione => R-S-Cysteinylglycine + L-Glutamate. R-S-Glutathione + H2O <=> R-S-Cysteinylglycine + L-Glutamate (R03916, EC 2.3.2.2). Catalysed by gamma-glutamyltranspeptidase / glutathione hydrolase: Dmats_02765, ggt.
  R-S-Cysteinylglycine => S-Substituted L-cysteine + Glycine. R-S-Cysteinylglycine + H2O <=> S-Substituted L-cysteine + Glycine (R04951, EC 3.4.11.1, 3.4.11.2). Catalysed by leucyl aminopeptidase: Dmats_03600, Dmats_39470; aminopeptidase N: pepN.
  NADP+ => NADPH. Isocitrate + NADP+ <=> 2-Oxoglutarate + CO2 + NADPH + H+ (R00267, EC 1.1.1.42). Catalysed by isocitrate dehydrogenase: Dmats_43925.
  NADP+ => NADPH. 6-Phospho-D-gluconate + NADP+ <=> D-Ribulose 5-phosphate + CO2 + NADPH + H+ (R01528, EC 1.1.1.44). Catalysed by 6-phosphogluconate dehydrogenase: gnd (Dmats_00015), gndA (Dmats_34635).
  NADP+ => NADPH. beta-D-Glucose 6-phosphate + NADP+ <=> D-Glucono-1,5-lactone 6-phosphate + NADPH + H+ (R02736, EC 1.1.1.363, 1.1.1.49). Catalysed by glucose-6-phosphate 1-dehydrogenase: Dmats_09680, zwf (Dmats_14250).
  L-Ornithine => Putrescine. L-Ornithine <=> Putrescine + CO2 (R00670, EC 4.1.1.17). Catalysed by ornithine decarboxylase: Dmats_19450, Dmats_22795, Dmats_35315.

The pathway described above: Glutathione metabolism - Dactylosporangium vinaceum NRRL B-16293
KEGG pathway dmat00480
Class: Metabolism > Metabolism of other amino acids
